Thiamine metabolism in Roseburia intestinalis
Subsystem of Roseburia_intestinalis_L1_82_kbase_refined (hzauzqy/Exogenous-Nutrients), a genome-scale metabolic model of Roseburia intestinalis. It holds 7 reactions and 5 genes.

reaction | equation | compartment | EC | gene rule | PMID
4-amino-2-methyl-5-phosphomethylpyrimidine synthetase | 5-amino-1-(5-phospho-D-ribosyl)imidazole + H2O + NAD+ -> 4-Amino-2-methyl-5-phosphomethylpyrimidine + 2 Formate + 3 H+ + NADH | cytosol | - | Roseburia_intestinalis_L1-82.fna_assembly.RAST.CDS.3255 | -
phosphomethylpyrimidine kinase | 4-Amino-2-methyl-5-phosphomethylpyrimidine + ATP -> 2-Methyl-4-amino-5-hydroxymethylpyrimidine diphosphate + ADP | cytosol | 2.7.4.7 | Roseburia_intestinalis_L1-82.fna_assembly.RAST.CDS.1648 | -
thiamine-phosphate diphosphorylase | 2-Methyl-4-amino-5-hydroxymethylpyrimidine diphosphate + 4-Methyl-5-(2-phosphoethyl)-thiazole + H+ -> Diphosphate + Thiamin monophosphate | cytosol | 2.5.1.3 | Roseburia_intestinalis_L1-82.fna_assembly.RAST.CDS.3777 | -
4-amino-2-methyl-5-phosphomethylpyrimidine synthetase | 5-amino-1-(5-phospho-D-ribosyl)imidazole + S-Adenosyl-L-methionine -> 4-Amino-2-methyl-5-phosphomethylpyrimidine + carbon monoxide + 5-Deoxyadenosine + Formate + 2 H+ + L-methionine | cytosol | - | Roseburia_intestinalis_L1-82.fna_assembly.RAST.CDS.3255 | -
hydroxyethylthiazole kinase | 4-Methyl-5-(2-hydroxyethyl)-thiazole + ATP -> 4-Methyl-5-(2-phosphoethyl)-thiazole + ADP + H+ | cytosol | 2.7.1.50 | Roseburia_intestinalis_L1-82.fna_assembly.RAST.CDS.3778 | -
hydroxymethylpyrimidine kinase (ATP) | 4-Amino-5-hydroxymethyl-2-methylpyrimidine + ATP -> 4-Amino-2-methyl-5-phosphomethylpyrimidine + ADP + H+ | cytosol | 2.7.1.49 | Roseburia_intestinalis_L1-82.fna_assembly.RAST.CDS.1648 | -
Thiamin Pyrophosphokinase (Ec 2.7.6.2) | ATP + Thiamin -> AMP + H+ + Thiamine diphosphate | cytosol | 2.7.6.2 | Roseburia_intestinalis_L1-82.fna_assembly.RAST.CDS.1494 | -

Genes: Roseburia_intestinalis_L1-82.fna_assembly.RAST.CDS.3255, Roseburia_intestinalis_L1-82.fna_assembly.RAST.CDS.3778, Roseburia_intestinalis_L1-82.fna_assembly.RAST.CDS.1648, Roseburia_intestinalis_L1-82.fna_assembly.RAST.CDS.1494, Roseburia_intestinalis_L1-82.fna_assembly.RAST.CDS.3777